GCA_013393365.1 (dienerlab/2026_strain_course): limonene degradation IV (anaerobic)
Organism: an organism or community that the file does not name
23 reactions and 1 gene.

1. 2,5-dioxopentanoate:NADP+ 5-oxidoreductase, EC 1.2.1.3
   H2O + NADP + 2,5-Dioxopentanoate ⇌ 2 H+ + NADPH + 2-Oxoglutarate  (cytosol)
   Genes: AP022321_1_1345

2. Acetaldehyde:NAD+ oxidoreductase, EC 1.2.1.3
   H2O + NAD + Acetaldehyde → 2 H+ + NADH + Acetate  (cytosol)
   Genes: AP022321_1_1345

3. 3-aminopropanal:NAD+ oxidoreductase, EC 1.2.1.3
   2 H+ + NADH + beta-Alanine ⇌ H2O + NAD + 3-Aminopropanal  (cytosol)
   Genes: AP022321_1_1345

4. D-Glyceraldehyde:NAD+ oxidoreductase, EC 1.2.1.3
   H2O + NAD + D-Glyceraldehyde → 2 H+ + NADH + Glycerate  (cytosol)
   Genes: AP022321_1_1345

5. 4-Aminobutyraldehyde:NAD+ oxidoreductase, EC 1.2.1.3
   H2O + NADP + 4-Aminobutanal → 2 H+ + NADPH + GABA  (cytosol)
   Genes: AP022321_1_1345

6. 4-aminobutanal:NAD+ 1-oxidoreductase, EC 1.2.1.3
   H2O + NAD + 4-Aminobutanal → 2 H+ + NADH + GABA  (cytosol)
   Genes: AP022321_1_1345

7. Indole-3-acetaldehyde:NAD+ oxidoreductase, EC 1.2.1.3
   H2O + NAD + Indoleacetaldehyde ⇌ 2 H+ + NADH + Indoleacetate  (cytosol)
   Genes: AP022321_1_1345

8. 2-Propyn-1-al:NAD+ oxidoreductase, EC 1.2.1.3
   H2O + NAD + 2-Propyn-1-al ⇌ 2 H+ + NADH + Propynoate  (cytosol)
   Genes: AP022321_1_1345

9. D-Glucuronolactone:NAD+ oxidoreductase, EC 1.2.1.3
   2 H2O + NAD + Glucurone → 3 H+ + NADH + D-Glucarate  (cytosol)
   Genes: AP022321_1_1345

10. 4-Trimethylammoniobutanal:NAD+ 1-oxidoreductase, EC 1.2.1.3
   H2O + NAD + 4-Trimethylammoniobutanal ⇌ 2 H+ + NADH + gamma-butyrobetaine  (cytosol)
   Genes: AP022321_1_1345

11. 3,4-Dihydroxyphenylacetaldehyde:NAD+ oxidoreductase, EC 1.2.1.3
   H2O + NAD + Protocatechuatealdehyde ⇌ 2 H+ + NADH + Homoprotocatechuate  (cytosol)
   Genes: AP022321_1_1345

12. (S)-Methylmalonate semialdehyde:NAD+ oxidoreductase, EC 1.2.1.3
   H2O + NAD + 3-Oxo-2-methylpropanoate ⇌ 2 H+ + NADH + Methylmalonate  (cytosol)
   Genes: AP022321_1_1345

13. Imidazole acetaldehyde:NAD+ oxidoreductase, EC 1.2.1.3
   H2O + NAD + Imidazole acetaldehyde ⇌ 2 H+ + NADH + 4-Imidazoleacetate  (cytosol)
   Genes: AP022321_1_1345

14. 3alpha,7alpha-Dihydroxy-5beta-cholestan-26-al:NAD+ oxidoreductase, EC 1.2.1.3
   H2O + NAD + 3alpha,7alpha-Dihydroxy-5beta-cholestan-26-al ⇌ 2 H+ + NADH + 3alpha,7alpha-Dihydroxy-5beta-cholestanate  (cytosol)
   Genes: AP022321_1_1345

15. 3,4-Dihydroxymandelaldehyde:NAD+ oxidoreductase, EC 1.2.1.3
   H2O + NAD + 3,4-Dihydroxymandelaldehyde ⇌ 2 H+ + NADH + Dihydroxymandelic acid  (cytosol)
   Genes: AP022321_1_1345

16. 3-Methoxy-4-hydroxyphenylglycolaldehyde:NAD+ oxidoreductase, EC 1.2.1.3
   H2O + NAD + 3-Methoxy-4-hydroxyphenylglycolaldehyde ⇌ 2 H+ + NADH + Vanillylmandelic acid  (cytosol)
   Genes: AP022321_1_1345

17. 5-Hydroxyindoleacetaldehyde:NAD+ oxidoreductase, EC 1.2.1.3
   H2O + NAD + 5-Hydroxyindoleacetaldehyde ⇌ 2 H+ + NADH + 5-Hydroxyindoleacetate  (cytosol)
   Genes: AP022321_1_1345

18. N4-Acetylaminobutanal:NAD+ oxidoreductase, EC 1.2.1.3
   H2O + NAD + N4-Acetylaminobutanal ⇌ 2 H+ + NADH + 4-Acetamidobutanoate  (cytosol)
   Genes: AP022321_1_1345

19. Chloroacetaldehyde:NAD+ oxidoreductase, EC 1.2.1.3
   H2O + NAD + 2-Chloroethanal ⇌ 2 H+ + NADH + Chloroacetic acid  (cytosol)
   Genes: AP022321_1_1345

20. Aldehyde:NAD+ oxidoreductase, EC 1.2.1.3
   H2O + NAD + Perillaldehyde ⇌ 2 H+ + NADH + Perillic acid  (cytosol)
   Genes: AP022321_1_1345

21. 1-octanal dehydrogenase (NAD+), EC 1.2.1.3
   H2O + NAD + octanal ⇌ 2 H+ + NADH + octanoate  (cytosol)
   Genes: AP022321_1_1345

22. fatty aldehyde dehydrogenase, EC 1.2.1.3
   H2O + NAD + 1-Octanal ⇌ 2 H+ + NADH + octanoate  (cytosol)
   Genes: AP022321_1_1345

23. 3-Butyn-1-al:NAD+ oxidoreductase, EC 1.2.1.3
   H2O + NAD + 3-Butyn-1-al ⇌ 2 H+ + NADH + 3-Butynoate  (cytosol)
   Genes: AP022321_1_1345